Pathway: Pyrimidine metabolism - Corynebacterium pseudotuberculosis FRC41
KEGG pathway cpu00240
Organism: Corynebacterium pseudotuberculosis FRC41 (Prokaryotes > Bacteria > Actinomycetota > Corynebacterium)
Genes are placed on KEGG's reference pathway by orthology. The organism may not use every step.
Class: Metabolism > Nucleotide metabolism

## Pyrimidine deoxyribonucleotide biosynthesis, UDP => dTTP (module M00938, complete in this genome)
1. UDP => dUDP. dUDP + Thioredoxin disulfide + H2O <=> Thioredoxin + UDP (R02018, EC 1.17.4.1). Catalysed by ribonucleoside-diphosphate reductase alpha chain: nrdE (CPFRC_08430); ribonucleoside-diphosphate reductase beta chain: nrdF (CPFRC_08420), nrdF (CPFRC_08740).
2. dUDP <=> dUTP. ATP + dUDP <=> ADP + dUTP (R02331, EC 2.7.4.6). Catalysed by nucleoside-diphosphate kinase: CPFRC_08005.
3. dUTP => dUMP. dUTP + H2O <=> dUMP + Diphosphate (R02100, EC 3.6.1.23). Catalysed by dUTP diphosphatase: CPFRC_06080.
4. dUMP => dTMP. dUMP + 5,10-Methylenetetrahydrofolate <=> Dihydrofolate + dTMP (R02101, EC 2.1.1.45). Catalysed by thymidylate synthase: CPFRC_03185. Alternatively: 5,10-Methylenetetrahydrofolate + dUMP + NADPH + H+ <=> Tetrahydrofolate + dTMP + NADP+ (R06613, EC 2.1.1.148). Catalysed by thymidylate synthase (FAD): CPFRC_06395.
5. dTMP => dTDP. ATP + dTMP <=> ADP + dTDP (R02094, EC 2.7.4.9). Catalysed by dTMP kinase: CPFRC_02590.
6. dTDP <=> dTTP. ATP + dTDP <=> ADP + dTTP (R02093, EC 2.7.4.6). Catalysed by nucleoside-diphosphate kinase: CPFRC_08005.

## Deoxyribonucleotide biosynthesis, ADP/GDP/CDP/UDP => dATP/dGTP/dCTP/dUTP (module M00053, complete in this genome)
1. ADP => dADP. dADP + Thioredoxin disulfide + H2O <=> Thioredoxin + ADP (R02017, EC 1.17.4.1). Catalysed by ribonucleoside-diphosphate reductase alpha chain: nrdE; ribonucleoside-diphosphate reductase beta chain: nrdF.
2. dADP => dATP. ATP + dADP <=> ADP + dATP (R01137, EC 2.7.4.6). Catalysed by nucleoside-diphosphate kinase: CPFRC_08005.
3. New starting compound: GDP => dGDP. dGDP + Thioredoxin disulfide + H2O <=> GDP + Thioredoxin (R02019, EC 1.17.4.1). Catalysed by ribonucleoside-diphosphate reductase alpha chain: nrdE; ribonucleoside-diphosphate reductase beta chain: nrdF.
4. dGDP => dGTP. ATP + dGDP <=> ADP + dGTP (R01857, EC 2.7.4.6). Catalysed by nucleoside-diphosphate kinase: CPFRC_08005.
5. New starting compound: CDP => dCDP. dCDP + Thioredoxin disulfide + H2O <=> Thioredoxin + CDP (R02024, EC 1.17.4.1). Catalysed by ribonucleoside-diphosphate reductase alpha chain: nrdE; ribonucleoside-diphosphate reductase beta chain: nrdF.
6. dCDP <=> dCTP. ATP + dCDP <=> ADP + dCTP (R02326, EC 2.7.4.6). Catalysed by nucleoside-diphosphate kinase: CPFRC_08005.
7. New starting compound: UDP => dUDP. Reaction R02018 (nrdE, nrdF), as in step 1 of module M00938.
8. dUDP <=> dUTP. Reaction R02331 (CPFRC_08005), as in step 2 of module M00938.

## De novo pyrimidine biosynthesis, glutamine (+ PRPP) => UMP (module M00051, partly present)
1. L-Glutamine => Carbamoyl phosphate. 2 ATP + L-Glutamine + HCO3- + H2O <=> 2 ADP + Orthophosphate + L-Glutamate + Carbamoyl phosphate (R00575, EC 6.3.5.5). Catalysed by carbamoyl-phosphate synthase large subunit: carB (CPFRC_05695); carbamoyl-phosphate synthase small subunit: carA (CPFRC_05700).
2. Carbamoyl phosphate => N-Carbamoyl-L-aspartate. Carbamoyl phosphate + L-Aspartate <=> Orthophosphate + N-Carbamoyl-L-aspartate (R01397, EC 2.1.3.2). Catalysed by aspartate carbamoyltransferase catalytic subunit: CPFRC_05710.
3. N-Carbamoyl-L-aspartate <=> (S)-Dihydroorotate. (S)-Dihydroorotate + H2O <=> N-Carbamoyl-L-aspartate (R01993, EC 3.5.2.3). Catalysed by dihydroorotase: CPFRC_05705.
4. (S)-Dihydroorotate <=> Orotate. (S)-Dihydroorotate + Quinone <=> Orotate + Hydroquinone (R01868, EC 1.3.5.2). Catalysed by dihydroorotate dehydrogenase: CPFRC_05315.
5. Orotate + 5-Phospho-alpha-D-ribose 1-diphosphate <=> Orotidine 5'-phosphate. Orotidine 5'-phosphate + Diphosphate <=> Orotate + 5-Phospho-alpha-D-ribose 1-diphosphate (R01870, EC 2.4.2.10). Catalysed by orotate phosphoribosyltransferase: CPFRC_09430.
6. Orotidine 5'-phosphate => UMP. Orotidine 5'-phosphate <=> UMP + CO2 (R00965, EC 4.1.1.23). Catalysed by orotidine-5'-phosphate decarboxylase: pyrF (CPFRC_05690).

## Pyrimidine ribonucleotide biosynthesis, UMP => UDP/UTP,CDP/CTP (module M00052, partly present)
1. UMP <=> UDP. ATP + UMP <=> ADP + UDP (R00158, EC 2.7.4.22). Catalysed by uridylate kinase: CPFRC_06605.
2. UDP <=> UTP. ATP + UDP <=> ADP + UTP (R00156, EC 2.7.4.6). Catalysed by nucleoside-diphosphate kinase: CPFRC_08005.
3. UTP => CTP. Reaction R00571 or R00573. No gene is listed for this step.
4. CTP <=> CDP. ATP + CDP <=> ADP + CTP (R00570, EC 2.7.4.6). Catalysed by nucleoside-diphosphate kinase: CPFRC_08005.

## Further reactions
- Uracil => UMP. UMP + Diphosphate <=> Uracil + 5-Phospho-alpha-D-ribose 1-diphosphate (R00966, EC 2.4.2.9). Catalysed by uracil phosphoribosyltransferase: CPFRC_02380; pyrimidine operon attenuation protein / uracil phosphoribosyltransferase: pyrR (CPFRC_05715).
- UMP => Uridine. UMP + H2O <=> Uridine + Orthophosphate (R00963, EC 3.1.3.5). Catalysed by 5'-nucleotidase: CPFRC_07565.
- Uridine => Uracil. Uridine + H2O <=> Uracil + D-Ribose (R01080, EC 3.2.2.3). Catalysed by inosine/uridine nucleosidase: CPFRC_08990.
- dUMP => dUDP. ATP + dUMP <=> ADP + dUDP (R02098, EC 2.7.4.9). Catalysed by dTMP kinase: CPFRC_02590.
- dUMP => Deoxyuridine. dUMP + H2O <=> Deoxyuridine + Orthophosphate (R02102, EC 3.1.3.5). Catalysed by 5'-nucleotidase: CPFRC_07565.
- Deoxyuridine <=> Uracil. Deoxyuridine + Orthophosphate <=> Uracil + 2-Deoxy-D-ribose 1-phosphate (R02484, EC 2.4.2.4). Catalysed by thymidine phosphorylase: CPFRC_10070.
- dTMP => Thymidine. dTMP + H2O <=> Thymidine + Orthophosphate (R01569, EC 3.1.3.5). Catalysed by 5'-nucleotidase: CPFRC_07565.
- Thymidine <=> Thymine + 2-Deoxy-D-ribose 1-phosphate. Thymidine + Orthophosphate <=> Thymine + 2-Deoxy-D-ribose 1-phosphate (R01570, EC 2.4.2.4). Catalysed by thymidine phosphorylase: CPFRC_10070.
- dTTP => dTMP. dTTP + H2O <=> dTMP + Diphosphate (R11323, EC 3.6.1.-). Catalysed by nucleoside triphosphate pyrophosphatase: CPFRC_02445.
- UTP => UMP. UTP + H2O <=> UMP + Diphosphate (R00662, EC 3.6.1.-). Catalysed by nucleoside triphosphate pyrophosphatase: CPFRC_02445.
- UTP => dUTP. UTP + Formate <=> dUTP + CO2 + H2O (R11635, EC 1.1.98.6). Catalysed by ribonucleoside-triphosphate reductase (formate): CPFRC_01710.
- CTP => CMP. CTP + H2O <=> CMP + Diphosphate (R00515, EC 3.6.1.-). Catalysed by nucleoside triphosphate pyrophosphatase: CPFRC_02445.
- CMP => Cytidine. CMP + H2O <=> Cytidine + Orthophosphate (R00511, EC 3.1.3.5). Catalysed by 5'-nucleotidase: CPFRC_07565.
- CMP <=> CDP. ATP + CMP <=> ADP + CDP (R00512, EC 2.7.4.25). Catalysed by CMP/dCMP kinase: CPFRC_04930.
- dCMP => Deoxycytidine. dCMP + H2O <=> Deoxycytidine + Orthophosphate (R01664, EC 3.1.3.5). Catalysed by 5'-nucleotidase: CPFRC_07565.
- dCMP <=> dCDP. ATP + dCMP <=> ADP + dCDP (R01665, EC 2.7.4.25). Catalysed by CMP/dCMP kinase: CPFRC_04930.
- 2'-Deoxy-5-hydroxymethylcytidine-5'-diphosphate => 2'-Deoxy-5-hydroxymethylcytidine-5'-triphosphate. 2'-Deoxy-5-hydroxymethylcytidine-5'-diphosphate + ATP <=> 2'-Deoxy-5-hydroxymethylcytidine-5'-triphosphate + ADP (R00139, EC 2.7.4.6). Catalysed by nucleoside-diphosphate kinase: CPFRC_08005.
- Deoxycytidine => Deoxyuridine. Deoxycytidine + H2O <=> Deoxyuridine + Ammonia (R02485, EC 3.5.4.5). Catalysed by cytidine deaminase: CPFRC_10065.
- dCTP => dUTP. dCTP + H2O <=> dUTP + Ammonia (R02325, EC 3.5.4.13). Catalysed by dCTP deaminase: CPFRC_09770.
- Cytidine => Uridine. Cytidine + H2O <=> Uridine + Ammonia (R01878, EC 3.5.4.5). Catalysed by cytidine deaminase: CPFRC_10065.
- CTP => dCTP. CTP + Formate <=> dCTP + CO2 + H2O (R11636, EC 1.1.98.6). Catalysed by ribonucleoside-triphosphate reductase (formate): CPFRC_01710.

## Modules complete in this genome
- Deoxyribonucleotide biosynthesis, ADP/GDP/CDP/UDP => dATP/dGTP/dCTP/dUTP (M00053)
- Pyrimidine deoxyribonucleotide biosynthesis, UDP => dTTP (M00938)
